# Aminoacyl-tRNA biosynthesis - Microbacterium sp. BH-3-3-3
KEGG pathway mih00970
Organism: Microbacterium sp. BH-3-3-3 (Prokaryotes > Bacteria > Actinomycetota > Microbacterium)
Genes are placed on KEGG's reference pathway by orthology. The organism may not use every step.
Class: Genetic Information Processing > Translation

[Reactions]
  L-Tyrosine => L-Tyrosyl-tRNA(Tyr). ATP + L-Tyrosine + tRNA(Tyr) <=> AMP + Diphosphate + L-Tyrosyl-tRNA(Tyr) (R02918, EC 6.1.1.1). Catalysed by tyrosyl-tRNA synthetase: BJP65_03285.
  L-Alanine => L-Alanyl-tRNA. ATP + L-Alanine + tRNA(Ala) <=> AMP + Diphosphate + L-Alanyl-tRNA (R03038, EC 6.1.1.7). Catalysed by alanyl-tRNA synthetase: BJP65_01440.
  L-Arginine => L-Arginyl-tRNA(Arg). ATP + L-Arginine + tRNA(Arg) <=> AMP + Diphosphate + L-Arginyl-tRNA(Arg) (R03646, EC 6.1.1.19). Catalysed by arginyl-tRNA synthetase: BJP65_04090.
  L-Asparaginyl-tRNA(Asn) => L-Aspartyl-tRNA(Asn). L-Asparaginyl-tRNA(Asn) + L-Glutamate + Orthophosphate + ADP <=> L-Aspartyl-tRNA(Asn) + L-Glutamine + ATP + H2O (R04212, EC 6.3.5.6). Catalysed by aspartyl-tRNA(Asn)/glutamyl-tRNA(Gln) amidotransferase subunit A: BJP65_00320; aspartyl-tRNA(Asn)/glutamyl-tRNA(Gln) amidotransferase subunit B: BJP65_00325; aspartyl-tRNA(Asn)/glutamyl-tRNA(Gln) amidotransferase subunit C: BJP65_00315.
  L-Cysteine => L-Cysteinyl-tRNA(Cys). ATP + L-Cysteine + tRNA(Cys) <=> AMP + Diphosphate + L-Cysteinyl-tRNA(Cys) (R03650, EC 6.1.1.16). Catalysed by cysteinyl-tRNA synthetase: BJP65_14010.
  Glutaminyl-tRNA => L-Glutamyl-tRNA(Gln). Glutaminyl-tRNA + L-Glutamate + Orthophosphate + ADP <=> L-Glutamyl-tRNA(Gln) + L-Glutamine + ATP + H2O (R03905, EC 6.3.5.7). Catalysed by aspartyl-tRNA(Asn)/glutamyl-tRNA(Gln) amidotransferase subunit A: BJP65_00320; aspartyl-tRNA(Asn)/glutamyl-tRNA(Gln) amidotransferase subunit B: BJP65_00325; aspartyl-tRNA(Asn)/glutamyl-tRNA(Gln) amidotransferase subunit C: BJP65_00315.
  Glycine => Glycyl-tRNA(Gly). ATP + Glycine + tRNA(Gly) <=> AMP + Diphosphate + Glycyl-tRNA(Gly) (R03654, EC 6.1.1.14). Catalysed by glycyl-tRNA synthetase: BJP65_10210.
  L-Histidine => L-Histidyl-tRNA(His). ATP + L-Histidine + tRNA(His) <=> AMP + Diphosphate + L-Histidyl-tRNA(His) (R03655, EC 6.1.1.21). Catalysed by histidyl-tRNA synthetase: BJP65_15060.
  L-Isoleucine => L-Isoleucyl-tRNA(Ile). ATP + L-Isoleucine + tRNA(Ile) <=> AMP + Diphosphate + L-Isoleucyl-tRNA(Ile) (R03656, EC 6.1.1.5). Catalysed by isoleucyl-tRNA synthetase: BJP65_00605.
  L-Leucine => L-Leucyl-tRNA. ATP + L-Leucine + tRNA(Leu) <=> AMP + Diphosphate + L-Leucyl-tRNA (R03657, EC 6.1.1.4). Catalysed by leucyl-tRNA synthetase: BJP65_00755.
  L-Lysine => L-Lysyl-tRNA. ATP + L-Lysine + tRNA(Lys) <=> AMP + Diphosphate + L-Lysyl-tRNA (R03658, EC 6.1.1.6). Catalysed by lysyl-tRNA synthetase, class II: BJP65_07055.
  L-Methionine => L-Methionyl-tRNA. ATP + L-Methionine + tRNA(Met) <=> AMP + Diphosphate + L-Methionyl-tRNA (R03659, EC 6.1.1.10). Catalysed by methionyl-tRNA synthetase: BJP65_14860.
  L-Methionyl-tRNA + 10-Formyltetrahydrofolate <=> Tetrahydrofolate + N-Formylmethionyl-tRNA (R03940, EC 2.1.2.9). Catalysed by methionyl-tRNA formyltransferase: BJP65_01580.
  L-Phenylalanine => L-Phenylalanyl-tRNA(Phe). ATP + L-Phenylalanine + tRNA(Phe) <=> AMP + Diphosphate + L-Phenylalanyl-tRNA(Phe) (R03660, EC 6.1.1.20). Catalysed by phenylalanyl-tRNA synthetase alpha chain: BJP65_03340; phenylalanyl-tRNA synthetase beta chain: BJP65_03335.
  L-Proline => L-Prolyl-tRNA(Pro). ATP + L-Proline + tRNA(Pro) <=> AMP + Diphosphate + L-Prolyl-tRNA(Pro) (R03661, EC 6.1.1.15). Catalysed by prolyl-tRNA synthetase: BJP65_03815.
  L-Serine => L-Seryl-tRNA(Ser). ATP + L-Serine + tRNA(Ser) <=> AMP + Diphosphate + L-Seryl-tRNA(Ser) (R03662, EC 6.1.1.11). Catalysed by seryl-tRNA synthetase: BJP65_11305.
  L-Threonine => L-Threonyl-tRNA(Thr). ATP + L-Threonine + tRNA(Thr) <=> AMP + Diphosphate + L-Threonyl-tRNA(Thr) (R03663, EC 6.1.1.3). Catalysed by threonyl-tRNA synthetase: BJP65_01330.
  L-Tryptophan => L-Tryptophanyl-tRNA(Trp). ATP + L-Tryptophan + tRNA(Trp) <=> AMP + Diphosphate + L-Tryptophanyl-tRNA(Trp) (R03664, EC 6.1.1.2). Catalysed by tryptophanyl-tRNA synthetase: BJP65_04970.
  L-Valine => L-Valyl-tRNA(Val). ATP + L-Valine + tRNA(Val) <=> AMP + Diphosphate + L-Valyl-tRNA(Val) (R03665, EC 6.1.1.9). Catalysed by valyl-tRNA synthetase: valS (BJP65_00575).
  L-Glutamate => L-Glutamyl-tRNA(Glu). tRNA(Glu) + L-Glutamate + ATP <=> L-Glutamyl-tRNA(Glu) + Diphosphate + AMP (R05578, EC 6.1.1.17). Catalysed by glutamyl-tRNA synthetase: BJP65_15965.
  L-Serine => L-Seryl-tRNA(Sec). ATP + L-Serine + tRNA(Sec) <=> AMP + Diphosphate + L-Seryl-tRNA(Sec) (R08218, EC 6.1.1.11). Catalysed by seryl-tRNA synthetase: BJP65_11305.

[Other genes on the map]
  BJP65_14345: tRNA-Ala [K14218]
  BJP65_08935: tRNA-Ala [K14218]
  BJP65_00725: tRNA-Ala [K14218]
  BJP65_00370: tRNA-Arg [K14219]
  BJP65_14210: tRNA-Arg [K14219]
  BJP65_04130: tRNA-Arg [K14219]
  BJP65_12075: tRNA-Arg [K14219]
  BJP65_00905: tRNA-Asn [K14220]
  BJP65_07135: tRNA-Asp [K14221]
  BJP65_01295: tRNA-Cys [K14222]
  BJP65_15970: tRNA-Gln [K14223]
  BJP65_14935: tRNA-Gln [K14223]
  BJP65_16025: tRNA-Glu [K14224]
  BJP65_07130: tRNA-Glu [K14224]
  BJP65_09870: tRNA-Gly [K14225]
  BJP65_01290: tRNA-Gly [K14225]
  BJP65_00515: tRNA-Gly [K14225]
  BJP65_00360: tRNA-His [K14226]
  BJP65_08940: tRNA-Ile [K14227]
  BJP65_08855: tRNA-Leu [K14228]
  BJP65_15760: tRNA-Leu [K14228]
  BJP65_15105: tRNA-Leu [K14228]
  BJP65_01660: tRNA-Leu [K14228]
  BJP65_01845: tRNA-Leu [K14228]
  BJP65_13850: tRNA-Lys [K14229]
  BJP65_15830: tRNA-Lys [K14229]
  BJP65_12635: tRNA-Met [K14230]
  BJP65_15640: tRNA-Met [K14230]
  BJP65_00940: tRNA-Met [K14230]
  BJP65_07140: tRNA-Phe [K14231]
  BJP65_03220: tRNA-Pro [K14232]
  BJP65_13600: tRNA-Pro [K14232]
  BJP65_00520: tRNA-Pro [K14232]
  BJP65_11320: tRNA-Ser [K14233]
  BJP65_11340: tRNA-Ser [K14233]
  BJP65_06955: tRNA-Ser [K14233]
  BJP65_13450: tRNA-Ser [K14233]
  BJP65_14045: tRNA-Thr [K14234]
  BJP65_12630: tRNA-Thr [K14234]
  BJP65_13735: tRNA-Thr [K14234]
  BJP65_12885: tRNA-Trp [K14235]
  BJP65_12540: tRNA-Tyr [K14236]
  BJP65_01285: tRNA-Val [K14237]
  BJP65_01300: tRNA-Val [K14237]
  BJP65_01035: tRNA-Val [K14237]
